Biosynthesis of various plant secondary metabolites - Buchnera aphidicola TLW03 (Acyrthosiphon pisum)
KEGG pathway bup00999
Organism: Buchnera aphidicola TLW03 (Acyrthosiphon pisum) (Prokaryotes > Bacteria > Enterobacteria > Buchnera)
The steps and any description are KEGG's general ones. This genome's genes are matched to them by orthology.
Class: Metabolism > Biosynthesis of other secondary metabolites

[Reactions]
  L-Methionine => S-Adenosyl-L-methionine. Orthophosphate + Diphosphate + S-Adenosyl-L-methionine <=> ATP + L-Methionine + H2O (R00177, EC 2.5.1.6). Catalysed by S-adenosylmethionine synthetase: CWQ_02190.
  3-Dehydroshikimate => 3,5-Dehydroshikimate. 3-Dehydroshikimate + NADP+ <=> 3,5-Dehydroshikimate + NADPH + H+ (R12885, EC 1.1.1.25). Catalysed by shikimate dehydrogenase: aroE (CWQ_02630).
